A KEGG organism pathway
Organism: Francisella tularensis subsp. tularensis WY96-3418 (Prokaryotes > Bacteria > other Gammaproteobacteria > Francisella)
Genes are placed on KEGG's reference pathway by orthology. The organism may not use every step.

Reaction sequence 1
1) UDP => dUDP. dUDP + Thioredoxin disulfide + H2O <=> Thioredoxin + UDP (R02018, EC 1.17.4.1). Catalysed by ribonucleoside-diphosphate reductase alpha chain: nrdA (FTW_1008); ribonucleoside-diphosphate reductase beta chain: FTW_1010.
2) dUDP <=> dUTP. ATP + dUDP <=> ADP + dUTP (R02331, EC 2.7.4.6). Catalysed by nucleoside-diphosphate kinase: ndk (FTW_1707).
3) dUTP => dUMP. dUTP + H2O <=> dUMP + Diphosphate (R02100, EC 3.6.1.23). Catalysed by dUTP diphosphatase: dut (FTW_1763).
4) dUMP => dTMP. dUMP + 5,10-Methylenetetrahydrofolate <=> Dihydrofolate + dTMP (R02101, EC 2.1.1.45). Catalysed by thymidylate synthase: thyA (FTW_0717).
5) dTMP => dTDP. ATP + dTMP <=> ADP + dTDP (R02094, EC 2.7.4.9). Catalysed by dTMP kinase: tmk (FTW_0202).
6) dTDP <=> dTTP. ATP + dTDP <=> ADP + dTTP (R02093, EC 2.7.4.6). Catalysed by nucleoside-diphosphate kinase: ndk.

Reaction sequence 2
1) UMP <=> UDP. ATP + UMP <=> ADP + UDP (R00158, EC 2.7.4.22). Catalysed by uridylate kinase: pyrH (FTW_1767).
2) UDP <=> UTP. ATP + UDP <=> ADP + UTP (R00156, EC 2.7.4.6). Catalysed by nucleoside-diphosphate kinase: ndk.
3) UTP => CTP. ATP + UTP + Ammonia <=> ADP + Orthophosphate + CTP (R00571, EC 6.3.4.2). Catalysed by CTP synthase: pyrG (FTW_1708). Alternatively: ATP + UTP + L-Glutamine + H2O <=> ADP + Orthophosphate + CTP + L-Glutamate (R00573, EC 6.3.4.2). Catalysed by CTP synthase: pyrG.
4) CTP <=> CDP. ATP + CDP <=> ADP + CTP (R00570, EC 2.7.4.6). Catalysed by nucleoside-diphosphate kinase: ndk.

Reaction sequence 3
1) ADP => dADP. dADP + Thioredoxin disulfide + H2O <=> Thioredoxin + ADP (R02017, EC 1.17.4.1). Catalysed by ribonucleoside-diphosphate reductase alpha chain: nrdA; ribonucleoside-diphosphate reductase beta chain: FTW_1010.
2) dADP => dATP. ATP + dADP <=> ADP + dATP (R01137, EC 2.7.4.6). Catalysed by nucleoside-diphosphate kinase: ndk.
3) New starting compound: GDP => dGDP. dGDP + Thioredoxin disulfide + H2O <=> GDP + Thioredoxin (R02019, EC 1.17.4.1). Catalysed by ribonucleoside-diphosphate reductase alpha chain: nrdA; ribonucleoside-diphosphate reductase beta chain: FTW_1010.
4) dGDP => dGTP. ATP + dGDP <=> ADP + dGTP (R01857, EC 2.7.4.6). Catalysed by nucleoside-diphosphate kinase: ndk.
5) New starting compound: CDP => dCDP. dCDP + Thioredoxin disulfide + H2O <=> Thioredoxin + CDP (R02024, EC 1.17.4.1). Catalysed by ribonucleoside-diphosphate reductase alpha chain: nrdA; ribonucleoside-diphosphate reductase beta chain: FTW_1010.
6) dCDP <=> dCTP. ATP + dCDP <=> ADP + dCTP (R02326, EC 2.7.4.6). Catalysed by nucleoside-diphosphate kinase: ndk.
7) New starting compound: UDP => dUDP. Reaction R02018 (nrdA, FTW_1010), as in step 1 of reaction sequence 1.
8) dUDP <=> dUTP. Reaction R02331 (ndk), as in step 2 of reaction sequence 1.

Reaction sequence 4
1) L-Glutamine => Carbamoyl phosphate. 2 ATP + L-Glutamine + HCO3- + H2O <=> 2 ADP + Orthophosphate + L-Glutamate + Carbamoyl phosphate (R00575, EC 6.3.5.5). Catalysed by carbamoyl-phosphate synthase large subunit: carB (FTW_1955); carbamoyl-phosphate synthase small subunit: carA (FTW_1956).
2) Carbamoyl phosphate => N-Carbamoyl-L-aspartate. Carbamoyl phosphate + L-Aspartate <=> Orthophosphate + N-Carbamoyl-L-aspartate (R01397, EC 2.1.3.2). Catalysed by aspartate carbamoyltransferase catalytic subunit: pyrB (FTW_1954).
3) N-Carbamoyl-L-aspartate <=> (S)-Dihydroorotate. (S)-Dihydroorotate + H2O <=> N-Carbamoyl-L-aspartate (R01993, EC 3.5.2.3). Catalysed by dihydroorotase: FTW_1960.
4) (S)-Dihydroorotate <=> Orotate. (S)-Dihydroorotate + Quinone <=> Orotate + Hydroquinone (R01868, EC 1.3.5.2). Catalysed by dihydroorotate dehydrogenase: FTW_1974.
5) Orotate + 5-Phospho-alpha-D-ribose 1-diphosphate <=> Orotidine 5'-phosphate. Orotidine 5'-phosphate + Diphosphate <=> Orotate + 5-Phospho-alpha-D-ribose 1-diphosphate (R01870, EC 2.4.2.10). Catalysed by orotate phosphoribosyltransferase: pyrE (FTW_1636).
6) Orotidine 5'-phosphate => UMP. Orotidine 5'-phosphate <=> UMP + CO2 (R00965, EC 4.1.1.23). Catalysed by orotidine-5'-phosphate decarboxylase: pyrF (FTW_1973).

Further reactions
- Uracil => UMP. UMP + Diphosphate <=> Uracil + 5-Phospho-alpha-D-ribose 1-diphosphate (R00966, EC 2.4.2.9). Catalysed by uracil phosphoribosyltransferase: upp (FTW_1524).
- Uridine => UMP. ATP + Uridine <=> ADP + UMP (R00964, EC 2.7.1.48). Catalysed by uridine kinase: udk (FTW_1541).
- Uridine => UMP. UTP + Uridine <=> UDP + UMP (R00967). Catalysed by uridine kinase: udk.
- Uridine => UMP. GTP + Uridine <=> GDP + UMP (R00968, EC 2.7.1.48). Catalysed by uridine kinase: udk.
- Uridine => UMP. ITP + Uridine <=> IDP + UMP (R00970). Catalysed by uridine kinase: udk.
- Uridine <=> Uracil. Uridine + Orthophosphate <=> Uracil + alpha-D-Ribose 1-phosphate (R01876, EC 2.4.2.3). Catalysed by uridine phosphorylase: FTW_1492.
- Uridine => UMP. dGTP + Uridine <=> dGDP + UMP (R01880). Catalysed by uridine kinase: udk.
- Uridine => UMP. dTTP + Uridine <=> dTDP + UMP (R02097). Catalysed by uridine kinase: udk.
- Uridine => UMP. dCTP + Uridine <=> dCDP + UMP (R02327). Catalysed by uridine kinase: udk.
- Uridine => UMP. dUTP + Uridine <=> dUDP + UMP (R02332). Catalysed by uridine kinase: udk.
- dUMP => dUDP. ATP + dUMP <=> ADP + dUDP (R02098, EC 2.7.4.9). Catalysed by dTMP kinase: tmk.
- Deoxyuridine => dUMP. ATP + Deoxyuridine <=> ADP + dUMP (R02099, EC 2.7.1.21). Catalysed by thymidine kinase: tdk (FTW_1107).
- Deoxyuridine <=> Uracil. Deoxyuridine + Orthophosphate <=> Uracil + 2-Deoxy-D-ribose 1-phosphate (R02484, EC 2.4.2.3). Catalysed by uridine phosphorylase: FTW_1492.
- Thymidine => dTMP. ATP + Thymidine <=> ADP + dTMP (R01567, EC 2.7.1.21). Catalysed by thymidine kinase: tdk.
- Cytidine => CMP. ATP + Cytidine <=> ADP + CMP (R00513, EC 2.7.1.48). Catalysed by uridine kinase: udk.
- Cytidine => CMP. UTP + Cytidine <=> UDP + CMP (R00516). Catalysed by uridine kinase: udk.
- CMP <=> CDP. ATP + CMP <=> ADP + CDP (R00512, EC 2.7.4.25). Catalysed by CMP/dCMP kinase: cmk (FTW_0981).
- dCMP <=> dCDP. ATP + dCMP <=> ADP + dCDP (R01665, EC 2.7.4.25). Catalysed by CMP/dCMP kinase: cmk.
- 2'-Deoxy-5-hydroxymethylcytidine-5'-diphosphate => 2'-Deoxy-5-hydroxymethylcytidine-5'-triphosphate. 2'-Deoxy-5-hydroxymethylcytidine-5'-diphosphate + ATP <=> 2'-Deoxy-5-hydroxymethylcytidine-5'-triphosphate + ADP (R00139, EC 2.7.4.6). Catalysed by nucleoside-diphosphate kinase: ndk.
- Deoxycytidine => Deoxyuridine. Deoxycytidine + H2O <=> Deoxyuridine + Ammonia (R02485, EC 3.5.4.5). Catalysed by cytidine deaminase: cdd (FTW_1493).
- dCTP => dUTP. dCTP + H2O <=> dUTP + Ammonia (R02325, EC 3.5.4.13). Catalysed by dCTP deaminase: dcd (FTW_0900).
- Cytidine => CMP. GTP + Cytidine <=> GDP + CMP (R00517, EC 2.7.1.48). Catalysed by uridine kinase: udk.
- Cytidine => CMP. dATP + Cytidine <=> dADP + CMP (R01548). Catalysed by uridine kinase: udk.
- Cytidine => Uridine. Cytidine + H2O <=> Uridine + Ammonia (R01878, EC 3.5.4.5). Catalysed by cytidine deaminase: cdd.
- Cytidine => CMP. dGTP + Cytidine <=> dGDP + CMP (R02091). Catalysed by uridine kinase: udk.
- Cytidine => CMP. dCTP + Cytidine <=> dCDP + CMP (R02371). Catalysed by uridine kinase: udk.
- Cytidine => CMP. dUTP + Cytidine <=> dUDP + CMP (R02372). Catalysed by uridine kinase: udk.

This pathway is Pyrimidine metabolism - Francisella tularensis subsp. tularensis WY96-3418.
KEGG pathway ftw00240
Class: Metabolism > Nucleotide metabolism

Modules complete in this genome
- Pyrimidine ribonucleotide biosynthesis, UMP => UDP/UTP,CDP/CTP (M00052)
- Deoxyribonucleotide biosynthesis, ADP/GDP/CDP/UDP => dATP/dGTP/dCTP/dUTP (M00053)
- Pyrimidine deoxyribonucleotide biosynthesis, UDP => dTTP (M00938)
